Taurine and hypotaurine metabolism in Clostridium hathewayi WAL 18680
Subsystem of AGORA2 Clostridium hathewayi WAL 18680, a genome-scale metabolic model of Clostridium hathewayi WAL 18680, version 2.01. It holds 3 reactions and 3 genes.

reaction | equation | compartment | EC | gene rule | PMID
3-Sulfoalanine Carboxy-Lyase | L-cysteate(1-) + proton → Carbon dioxide + Taurine | cytosol | 4.1.1.15, 4.1.1.29 | HMPREF9473_RS25665 | -
Taurine:2-oxoglutarate aminotransferase | 2-Oxoglutarate + Taurine ⇌ L-glutamate + Sulfoacetaldehyde | cytosol | - | WP_006778534.1 | -
L-arginine:taurine amidinotransferase | L-arginine + Taurine ⇌ Ornithine + Taurocyamine | cytosol | - | HMPREF9473_RS01805 | -